Pathway: Arginine biosynthesis - Saccharolobus islandicus LAL14/1
KEGG pathway sic00220
Organism: Saccharolobus islandicus LAL14/1 (Prokaryotes > Archaea > Thermoproteota > Saccharolobus)
The steps and any description are KEGG's general ones. This genome's genes are matched to them by orthology.
Class: Metabolism > Amino acid metabolism

## Ornithine biosynthesis, mediated by LysW, glutamate => ornithine (module M00763, complete in this genome)
1. L-Glutamate => LysW-L-glutamate. L-Glutamate + alpha-Aminoadipate carrier protein LysW + ATP <=> LysW-L-glutamate + ADP + Orthophosphate (R10929, EC 6.3.2.60). Catalysed by glutamate---[amino group carrier protein] ligase: SiL_1371.
2. LysW-L-glutamate => LysW-L-glutamyl 5-phosphate. LysW-L-glutamate + ATP <=> LysW-L-glutamyl 5-phosphate + ADP (R10930, EC 2.7.2.19). Catalysed by [amino group carrier protein]-L-2-aminoadipate/L-glutamate 6-kinase: SiL_1836.
3. LysW-L-glutamyl 5-phosphate => LysW-L-glutamate 5-semialdehyde. LysW-L-glutamyl 5-phosphate + NADPH + H+ <=> LysW-L-glutamate 5-semialdehyde + NADP+ + Orthophosphate (R10931, EC 1.2.1.106). Catalysed by [amino group carrier protein]-6-phospho-L-2-aminoadipate/5-phospho-L-glutamate reductase: SiL_1837.
4. LysW-L-glutamate 5-semialdehyde => LysW-L-ornithine. LysW-L-glutamate 5-semialdehyde + L-Glutamate <=> LysW-L-ornithine + 2-Oxoglutarate (R10932, EC 2.6.1.-). Catalysed by [amino-group carrier protein]-gamma-(L-lysyl/L-ornithyl)-L-glutamate aminotransferase: SiL_1832.
5. LysW-L-ornithine => L-Ornithine. LysW-L-ornithine + H2O <=> L-Ornithine + alpha-Aminoadipate carrier protein LysW (R10933, EC 3.5.1.132). Catalysed by [amino group carrier protein]-lysine/ornithine hydrolase: SiL_1831.

## Arginine biosynthesis, ornithine => arginine (module M00844, complete in this genome)
1. Carbamoyl phosphate + L-Ornithine => L-Citrulline. Carbamoyl phosphate + L-Ornithine <=> Orthophosphate + L-Citrulline (R01398, EC 2.1.3.3). Catalysed by ornithine carbamoyltransferase: SiL_1203.
2. L-Citrulline + L-Aspartate => N-(L-Arginino)succinate. ATP + L-Citrulline + L-Aspartate <=> AMP + Diphosphate + N-(L-Arginino)succinate (R01954, EC 6.3.4.5). Catalysed by argininosuccinate synthase: SiL_1375.
3. N-(L-Arginino)succinate => L-Arginine + Fumarate. N-(L-Arginino)succinate <=> Fumarate + L-Arginine (R01086, EC 4.3.2.1). Catalysed by argininosuccinate lyase: SiL_1374.

## Ornithine-ammonia cycle (module M00978, partly present)
1. Ammonia => L-Glutamine. ATP + L-Glutamate + Ammonia <=> ADP + Orthophosphate + L-Glutamine (R00253, EC 6.3.1.2). Catalysed by glutamine synthetase: SiL_0224, SiL_1626, SiL_2593.
2. L-Glutamine => Carbamoyl phosphate. 2 ATP + L-Glutamine + HCO3- + H2O <=> 2 ADP + Orthophosphate + L-Glutamate + Carbamoyl phosphate (R00575, EC 6.3.5.5). Catalysed by carbamoyl-phosphate synthase large subunit: SiL_1372; carbamoyl-phosphate synthase small subunit: SiL_1373.
3. Carbamoyl phosphate => L-Citrulline. Reaction R01398 (SiL_1203), as in step 1 of module M00844.
4. L-Citrulline => N-(L-Arginino)succinate. Reaction R01954 (SiL_1375), as in step 2 of module M00844.
5. N-(L-Arginino)succinate => L-Arginine. Reaction R01086 (SiL_1374), as in step 3 of module M00844.
6. L-Arginine => CO2 + Ammonia. Reaction R13308. No gene is listed for this step.

## Further reactions
  L-Glutamate <=> Ammonia. L-Glutamate + NAD+ + H2O <=> 2-Oxoglutarate + Ammonia + NADH + H+ (R00243, EC 1.4.1.3). Catalysed by glutamate dehydrogenase (NAD(P)+): SiL_0727, SiL_0765.
  L-Glutamate <=> Ammonia. L-Glutamate + NADP+ + H2O <=> 2-Oxoglutarate + Ammonia + NADPH + H+ (R00248, EC 1.4.1.3). Catalysed by glutamate dehydrogenase (NAD(P)+): SiL_0727, SiL_0765.
  L-Arginine <=> L-Citrulline. L-Arginine + H2O <=> L-Citrulline + Ammonia (R00552, EC 3.5.3.6). Catalysed by arginine deiminase: SiL_0963.
  L-Glutamine => Ammonia. L-Glutamine + H2O <=> L-Glutamate + Ammonia (R00256, EC 3.5.1.2, 6.3.5.5). Catalysed by carbamoyl-phosphate synthase large subunit: SiL_1372; carbamoyl-phosphate synthase small subunit: SiL_1373; phosphoribosylformylglycinamidine synthase subunit PurQ / glutaminase: SiL_1382.
  2-Oxoglutarate => L-Glutamate. L-Aspartate + 2-Oxoglutarate <=> Oxaloacetate + L-Glutamate (R00355, EC 2.6.1.1). Catalysed by aspartate aminotransferase: SiL_1184.

## Other genes on the map
  SiL_1834: lysine biosynthesis protein LysW [K05826]

## Modules complete in this genome
  Ornithine biosynthesis, mediated by LysW, glutamate => ornithine (M00763)
  Arginine biosynthesis, ornithine => arginine (M00844)
